Degradation of aromatic compounds - Streptomyces tsukubensis
KEGG pathway stsu01220
Organism: Streptomyces tsukubensis (Prokaryotes > Bacteria > Actinomycetota > Streptomyces)
Genes are placed on KEGG's reference pathway by orthology. The organism may not use every step.
Only part of this genome's gene assignments is listed here.
Class: Pathway map

Microorganisms are known to be capable of degrading diverse chemical substances including man-made chemicals in the environment that are mostly aromatic compounds. This diagram illustrates combination patterns of reaction modules for biodegradation of aromatic compounds, consisting of three main types of ring dihydroxylation modules, followed by meta- or ortho-cleavage modules, together with an optional preprocessing module for converting methyl group to carboxyl group on the aromatic ring.

[Benzoate degradation, benzoate => catechol / methylbenzoate => methylcatechol (module M00551, complete in this genome)]
1) Benzoate => (1R,6S)-1,6-Dihydroxycyclohexa-2,4-diene-1-carboxylate. Benzoate + NADH + H+ + Oxygen <=> (1R,6S)-1,6-Dihydroxycyclohexa-2,4-diene-1-carboxylate + NAD+ (R05621, EC 1.14.12.10). Catalysed by benzoate/toluate 1,2-dioxygenase reductase component: B7R87_02850.
2) (1R,6S)-1,6-Dihydroxycyclohexa-2,4-diene-1-carboxylate => Catechol. (1R,6S)-1,6-Dihydroxycyclohexa-2,4-diene-1-carboxylate + NAD+ <=> Catechol + NADH + CO2 + H+ (R00813, EC 1.3.1.25). Catalysed by dihydroxycyclohexadiene carboxylate dehydrogenase: benD (B7R87_02845).
3) New starting compound: Toluate => cis-1,2-Dihydroxy-4-methylcyclohexa-3,5-diene-1-carboxylate. Toluate + Oxygen + NADH + H+ <=> cis-1,2-Dihydroxy-4-methylcyclohexa-3,5-diene-1-carboxylate + NAD+ (R05290, EC 1.14.12.-). Catalysed by benzoate/toluate 1,2-dioxygenase reductase component: B7R87_02850.
4) cis-1,2-Dihydroxy-4-methylcyclohexa-3,5-diene-1-carboxylate => 4-Methylcatechol. cis-1,2-Dihydroxy-4-methylcyclohexa-3,5-diene-1-carboxylate + NAD+ <=> 4-Methylcatechol + CO2 + NADH + H+ (R05292, EC 1.3.1.67). Catalysed by dihydroxycyclohexadiene carboxylate dehydrogenase: benD.
5) New starting compound: o-Toluate => 1,2-Dihydroxy-6-methylcyclohexa-3,5-dienecarboxylate. o-Toluate + Oxygen + NADH + H+ <=> 1,2-Dihydroxy-6-methylcyclohexa-3,5-dienecarboxylate + NAD+ (R05428, EC 1.14.12.-). Catalysed by benzoate/toluate 1,2-dioxygenase reductase component: B7R87_02850.
6) 1,2-Dihydroxy-6-methylcyclohexa-3,5-dienecarboxylate => 2,3-Dihydroxytoluene. 1,2-Dihydroxy-6-methylcyclohexa-3,5-dienecarboxylate + NAD+ <=> 2,3-Dihydroxytoluene + NADH + CO2 + H+ (R05314, EC 1.3.1.68). Catalysed by dihydroxycyclohexadiene carboxylate dehydrogenase: benD.
7) New starting compound: m-Methylbenzoate => 1,6-Dihydroxy-5-methylcyclohexa-2,4-dienecarboxylate. m-Methylbenzoate + NADH + Oxygen + H+ <=> 1,6-Dihydroxy-5-methylcyclohexa-2,4-dienecarboxylate + NAD+ (R05665, EC 1.14.12.-). Catalysed by benzoate/toluate 1,2-dioxygenase reductase component: B7R87_02850.
8) 1,6-Dihydroxy-5-methylcyclohexa-2,4-dienecarboxylate => 2,3-Dihydroxytoluene. 1,6-Dihydroxy-5-methylcyclohexa-2,4-dienecarboxylate + NAD+ <=> 2,3-Dihydroxytoluene + CO2 + NADH + H+ (R05309, EC 1.3.1.-). Catalysed by dihydroxycyclohexadiene carboxylate dehydrogenase: benD.

[Further reactions]
- trans-Cinnamate => cis-3-(3-Carboxyethenyl)-3,5-cyclohexadiene-1,2-diol. trans-Cinnamate + Oxygen + NADH + H+ <=> cis-3-(3-Carboxyethenyl)-3,5-cyclohexadiene-1,2-diol + NAD+ (R06783, EC 1.14.12.19). Catalysed by 3-phenylpropionate/trans-cinnamate dioxygenase ferredoxin reductase component: B7R87_08850.
- 2-Oxo-2,3-dihydrofuran-5-acetate => 3-Oxoadipate. 2-Oxo-2,3-dihydrofuran-5-acetate + H2O <=> 3-Oxoadipate (R02991, EC 3.1.1.24). Catalysed by 3-oxoadipate enol-lactonase / 4-carboxymuconolactone decarboxylase: B7R87_28380.
- Toluate => cis-1,2-Dihydroxy-4-methylcyclohexa-3,5-diene-1-carboxylate. Toluate + Oxygen + NADPH + H+ <=> cis-1,2-Dihydroxy-4-methylcyclohexa-3,5-diene-1-carboxylate + NADP+ (R05291, EC 1.14.12.-). Catalysed by benzoate/toluate 1,2-dioxygenase reductase component: B7R87_02850.
- cis-1,2-Dihydroxy-4-methylcyclohexa-3,5-diene-1-carboxylate => 4-Methylcatechol. cis-1,2-Dihydroxy-4-methylcyclohexa-3,5-diene-1-carboxylate + NADP+ <=> 4-Methylcatechol + CO2 + NADPH + H+ (R05293, EC 1.3.1.67). Catalysed by dihydroxycyclohexadiene carboxylate dehydrogenase: benD.
- 3-Carboxy-cis,cis-muconate => 2-Carboxy-2,5-dihydro-5-oxofuran-2-acetate. 2-Carboxy-2,5-dihydro-5-oxofuran-2-acetate <=> 3-Carboxy-cis,cis-muconate (R03307, EC 5.5.1.2). Catalysed by 3-carboxy-cis,cis-muconate cycloisomerase: B7R87_11275.
- 2-Carboxy-2,5-dihydro-5-oxofuran-2-acetate => 2-Oxo-2,3-dihydrofuran-5-acetate. 2-Carboxy-2,5-dihydro-5-oxofuran-2-acetate <=> 2-Oxo-2,3-dihydrofuran-5-acetate + CO2 (R03470, EC 4.1.1.44). Catalysed by 3-oxoadipate enol-lactonase / 4-carboxymuconolactone decarboxylase: B7R87_28380.
- Benzoate => (1R,6S)-1,6-Dihydroxycyclohexa-2,4-diene-1-carboxylate. Benzoate + NADPH + H+ + Oxygen <=> (1R,6S)-1,6-Dihydroxycyclohexa-2,4-diene-1-carboxylate + NADP+ (R05622, EC 1.14.12.10). Catalysed by benzoate/toluate 1,2-dioxygenase reductase component: B7R87_02850.
- Phenol => 4-Hydroxybenzoate. 4-Hydroxybenzoate <=> Phenol + CO2 (R01238, EC 4.1.1.61). Catalysed by flavin prenyltransferase: B7R87_11240, B7R87_19625.
- 4-Hydroxyphenylacetate => 3,4-Dihydroxyphenylacetate. 4-Hydroxyphenylacetate + Oxygen + NADH + H+ <=> 3,4-Dihydroxyphenylacetate + NAD+ + H2O (R02698, EC 1.14.14.9). Catalysed by 4-hydroxyphenylacetate 3-monooxygenase: B7R87_23890.
- Phenylpropanoate => cis-3-(Carboxy-ethyl)-3,5-cyclo-hexadiene-1,2-diol. Phenylpropanoate + Oxygen + NADH + H+ <=> cis-3-(Carboxy-ethyl)-3,5-cyclo-hexadiene-1,2-diol + NAD+ (R06782, EC 1.14.12.19). Catalysed by 3-phenylpropionate/trans-cinnamate dioxygenase ferredoxin reductase component: B7R87_08850.
- 1-Hydroxymethylnaphthalene => 1-Naphthaldehyde. 1-Hydroxymethylnaphthalene + NAD+ <=> 1-Naphthaldehyde + NADH + H+ (R06917, EC 1.1.1.1). Catalysed by S-(hydroxymethyl)glutathione dehydrogenase / alcohol dehydrogenase: B7R87_08220, B7R87_30585.
- (2-Naphthyl)methanol => 2-Naphthaldehyde. (2-Naphthyl)methanol + NAD+ <=> 2-Naphthaldehyde + NADH + H+ (R06927, EC 1.1.1.1). Catalysed by S-(hydroxymethyl)glutathione dehydrogenase / alcohol dehydrogenase: B7R87_08220, B7R87_30585.
- 2-Fluorobenzoate => 6-Fluorocyclohexadiene-cis,cis-1,2-diol-1-carboxylate. 2-Fluorobenzoate + NADH + H+ + Oxygen <=> 6-Fluorocyclohexadiene-cis,cis-1,2-diol-1-carboxylate + NAD+ (R08101, EC 1.14.12.10). Catalysed by benzoate/toluate 1,2-dioxygenase reductase component: B7R87_02850.
- 3-Fluorobenzoate => 5-Fluorocyclohexadiene-cis,cis-1,2-diol-1-carboxylate. 3-Fluorobenzoate + NADH + H+ + Oxygen <=> 5-Fluorocyclohexadiene-cis,cis-1,2-diol-1-carboxylate + NAD+ (R08109, EC 1.14.12.10). Catalysed by benzoate/toluate 1,2-dioxygenase reductase component: B7R87_02850.
- 5-Fluorocyclohexadiene-cis,cis-1,2-diol-1-carboxylate => 4-Fluorocatechol. 5-Fluorocyclohexadiene-cis,cis-1,2-diol-1-carboxylate + NAD+ <=> 4-Fluorocatechol + NADH + CO2 + H+ (R08112, EC 1.3.1.25). Catalysed by dihydroxycyclohexadiene carboxylate dehydrogenase: benD.
- 4-Fluorobenzoate => 4-Fluorocyclohexadiene-cis,cis-1,2-diol-1-carboxylate. 4-Fluorobenzoate + NADH + H+ + Oxygen <=> 4-Fluorocyclohexadiene-cis,cis-1,2-diol-1-carboxylate + NAD+ (R08110, EC 1.14.12.10). Catalysed by benzoate/toluate 1,2-dioxygenase reductase component: B7R87_02850.
- 4-Fluorocyclohexadiene-cis,cis-1,2-diol-1-carboxylate => 4-Fluorocatechol. 4-Fluorocyclohexadiene-cis,cis-1,2-diol-1-carboxylate + NAD+ <=> 4-Fluorocatechol + NADH + CO2 + H+ (R08113, EC 1.3.1.25). Catalysed by dihydroxycyclohexadiene carboxylate dehydrogenase: benD.

[Modules complete in this genome]
- Benzoate degradation, benzoate => catechol / methylbenzoate => methylcatechol (M00551)
